# Cardiolipin Biosynthesis CL(18:1(9Z)/20:4(5Z,8Z,11Z,14Z)/18:0/18:1(9Z)) (SMP0654438)

Organism: Rattus norvegicus
Category: Metabolite Pathway / Metabolic
Propagated by homology from SMP0215583

## Summary
Cardiolipin (CL) is an important component of the inner mitochondrial membrane where it constitutes about 20% of the total lipid composition. It is essential for the optimal function of numerous enzymes that are involved in mitochondrial energy metabolism (Wikipedia). Cardiolipin biosynthesis occurs mainly in the mitochondria, but there also exists an alternative synthesis route for CDP-diacylglycerol that takes place in the endoplasmic reticulum. This second route may supplement this pathway. All membrane-localized enzymes are coloured dark green in the image. First, dihydroxyacetone phosphate (or glycerone phosphate) from glycolysis is used by the cytosolic enzyme glycerol-3-phosphate dehydrogenase [NAD(+)] to synthesize sn-glycerol 3-phosphate. Second, the mitochondrial outer membrane enzyme glycerol-3-phosphate acyltransferase esterifies an acyl-group to the sn-1 position of sn-glycerol 3-phosphate to form 1-acyl-sn-glycerol 3-phosphate (lysophosphatidic acid or LPA). Third, the enzyme 1-acyl-sn-glycerol-3-phosphate acyltransferase converts LPA into phosphatidic acid (PA or 1,2-diacyl-sn-glycerol 3-phosphate) by esterifying an acyl-group to the sn-2 position of the glycerol backbone. PA is then transferred to the inner mitochondrial membrane to continue cardiolipin synthesis. Fourth, magnesium-dependent phosphatidate cytidylyltransferase catalyzes the conversion of PA into CDP-diacylglycerol. Fifth, CDP-diacylglycerol--glycerol-3-phosphate 3-phosphatidyltransferase synthesizes phosphatidylglycerophosphate (PGP). Sixth, phosphatidylglycerophosphatase and protein-tyrosine phosphatase dephosphorylates PGP to form phosphatidylglycerol (PG). Last, cardiolipin synthase catalyzes the synthesis of cardiolipin by transferring a phosphatidyl group from a second CDP-diacylglycerol to PG. It requires a divalent metal cation cofactor.

## References
PMID 15057822, PMID 22673903, PMID 15489334, PMID 15632090